Peptidoglycan biosynthesis in Staphylococcus aureus subsp. aureus N315
Subsystem of 158879.11 (emmamglass/PATHGENN), a genome-scale metabolic model of Staphylococcus aureus subsp. aureus N315. It holds 7 reactions and 10 genes.
The model file names no subsystems; reactions are grouped by the subsystem or pathway that their identifiers have in BiGG, VMH, KEGG or MetaCyc, so a group may be only a fragment of its pathway.
Gene identifiers with a prefix, such as sau:SA0876, appear to be sequence matches in KEGG and can belong to other species.

- L-Lysine + UDP-N-acetylmuramoyl-L-alanyl-D-glutamate + ATP -> UDP-N-acetylmuramoyl-L-alanyl-D-glutamyl-L-lysine + ADP + Phosphate + H+ in the cytosol. Udp-N-Acetylmuramoyl-L-Alanyl-D-Glutamate:L-Lysine Gamma-Ligase (Adp-Forming) (EC 6.3.2.7), encoded by sau:SA0876.
- UDP-N-acetylmuramoyl-L-alanyl-D-glutamyl-L-lysine + ATP + Ala-Ala <-> UDP-N-acetylmuramoyl-L-alanyl-D-glutamyl-L-lysyl-D-alanyl-D-alanine + ADP + Phosphate + H+ in the cytosol. Udp-N-Acetylmuramoyl-L-Alanyl-D-Glutamyl-L-Lysine:Alanyl-D-Alanine Ligase (Adp-Forming) (EC 6.3.2.10), encoded by halk:CUU95_12670 or slac:SKTS_14590 or hmo:HM1_1592 or sau:SA1886.
- Bactoprenyl diphosphate + H2O -> Phosphate + 2 H+ + Undecaprenylphosphate in the cytosol. Undecaprenyl-diphosphate phosphohydrolase (EC 3.6.1.27), encoded by sau:SA1250 or marr:BKP56_04520 or sau:SA0638.
- UDPMurAc(oyl-L-Ala-D-gamma-Glu-L-Lys-D-Ala-D-Ala) + Undecaprenylphosphate <-> MurAc(oyl-L-Ala-D-gamma-Glu-L-Lys-D-Ala-D-Ala)-diphospho- undecaprenol + UMP in the cytosol. Udpmurac(Oyl-L-Ala-D-Gamma-Glu-L-Lys-D-Ala-D-Ala):Undecaprenyl-Phosphate Phospho-N-Acetylmuramoyl-Pentapeptide-Transferase (EC 2.7.8.13), encoded by sau:SA1025.
- Undecaprenylphosphate + UDP-N-acetylmuramoyl-L-alanyl-D-glutamyl-6-carboxy-L-lysyl-D-alanyl- D-alanine <-> UMP + Undecaprenyl-diphospho-N-acetylmuramoyl-L-alanyl-D-glutamyl-meso-2-6-diaminopimeloyl-D-alanyl-D-alanine in the cytosol. Udp-N-Acetylmuramoyl-L-Alanyl-Gamma-D-Glutamyl-Meso-2,6-Diaminopimeloyl-D-Alanyl-D-Alanine:Undecaprenyl-Phosphate Phospho-N-Acetylmuramoyl-Pentapeptide-Transferase (EC 2.7.8.13), encoded by sau:SA1025.
- Undecaprenyl-diphospho-N-acetylmuramoyl-L-alanyl-D-glutamyl-meso-2-6-diaminopimeloyl-D-alanyl-D-alanine + UDP-N-acetylglucosamine <-> Undecaprenyl-diphospho-N-acetylmuramoyl--N-acetylglucosamine-L-ala-D-glu-meso-2-6-diaminopimeloyl-D-ala-D-ala + UDP in the cytosol. Udp-N-Acetyl-D-Glucosamine:Undecaprenyl-Diphospho-N-Acetylmuramoyl-L-Alanyl-Gamma-D-Glutamyl-Meso-2,6-Diaminopimeloyl-D-Alanyl-D-Alanine 4-Beta-N-Acetylglucosaminlytransferase (EC 2.4.1.227), encoded by sau:SA1251.
- MurAc(oyl-L-Ala-D-gamma-Glu-L-Lys-D-Ala-D-Ala)-diphospho- undecaprenol + UDP-N-acetylglucosamine <-> Undecaprenyl-diphospho-N-acetylmuramoyl-(N-acetylglucosamine)-L-alanyl-gamma-D-glutamyl-L-lysyl-D-alanyl-D-alanine + UDP in the cytosol. Udp-N-Acetyl-D-Glucosamine:N-Acetyl-Alpha-D-Muramyl(Oyl-L-Ala-Gamma-D-Glu-L-Lys-D-Ala-D-Ala)-Diphosphoundecaprenol 4-Beta-N-Acetylglucosaminlytransferase (EC 2.4.1.227), encoded by sau:SA1251.